Model Exported from COBRA Toolbox (hongzhonglu/yeast_GEM_multi_omics_analysis): Pentose phosphate pathway
Organism: Saccharomyces cerevisiae S288C
12 reactions and 18 genes.

- D-glucose 6-phosphate <=> D-glucose 1-phosphate in the cytoplasm. phosphoglucomutase, encoded by PGM2 [YMR105C] or PGM1 [YKL127W].
- alpha-D-ribose 1-phosphate(2-) <=> ribose-5-phosphate in the cytoplasm. phosphopentomutase, encoded by PGM1 [YKL127W] or PGM2 [YMR105C] or PRM15 [YMR278W].
- ATP + ribose-5-phosphate => AMP + H+ + PRPP in the cytoplasm. phosphoribosylpyrophosphate synthetase, encoded by (PRS1 [YKL181W] and PRS2 [YER099C]) or (PRS1 [YKL181W] and PRS3 [YHL011C]) or (PRS1 [YKL181W] and PRS4 [YBL068W]) or (PRS2 [YER099C] and PRS5 [YOL061W]) or (PRS4 [YBL068W] and PRS5 [YOL061W]).
- D-ribulose 5-phosphate <=> ribose-5-phosphate in the cytoplasm. ribose-5-phosphate isomerase, encoded by RKI1 [YOR095C].
- D-xylulose 5-phosphate + ribose-5-phosphate <=> glyceraldehyde 3-phosphate + sedoheptulose 7-phosphate in the cytoplasm. transketolase 1, encoded by TKL2 [YBR117C] or TKL1 [YPR074C].
- glyceraldehyde 3-phosphate + sedoheptulose 7-phosphate <=> D-erythrose 4-phosphate + D-fructose 6-phosphate in the cytoplasm. transaldolase, encoded by NQM1 [YGR043C] or TAL1 [YLR354C].
- D-erythrose 4-phosphate + D-xylulose 5-phosphate <=> D-fructose 6-phosphate + glyceraldehyde 3-phosphate in the cytoplasm. transketolase 2, encoded by TKL2 [YBR117C] or TKL1 [YPR074C].
- H+ + NADPH + 5-dehydro-D-gluconate => NADP(+) + D-gluconate in the cytoplasm. D-Gluconate:NADP+ 5-oxidoreductase, no gene assigned.
- D-glucose 6-phosphate + NADP(+) => 6-O-phosphono-D-glucono-1,5-lactone + H+ + NADPH in the cytoplasm. glucose 6-phosphate dehydrogenase, encoded by ZWF1 [YNL241C].
- 6-O-phosphono-D-glucono-1,5-lactone + H2O => 6-phospho-D-gluconate + H+ in the cytoplasm. 6-phosphogluconolactonase, encoded by SOL4 [YGR248W] or SOL3 [YHR163W].
- 6-phospho-D-gluconate + NADP(+) => carbon dioxide + D-ribulose 5-phosphate + NADPH in the cytoplasm. phosphogluconate dehydrogenase, encoded by GND2 [YGR256W] or GND1 [YHR183W].
- 6-phospho-D-gluconate + H2O => phosphate + D-gluconate in the cytoplasm. 6-phosphogluconate phosphatase, no gene assigned. metabolites observed in metabolomics data (PR #156) | model.S(610,3928) curated (PR #222)

Genes: SOL4, SOL3, ZWF1, PGM2, PGM1, GND2, GND1, PRM15, PRS1, PRS2, PRS3, PRS4, PRS5, RKI1, NQM1, TAL1, TKL2, TKL1